filtered-Reactions.tbl (DriesClose/Validation-PaRMMoSaHN): tetrapyrrole biosynthesis I (from glutamate)
Organism: an organism or community that the file does not name
5 reactions and 5 genes.

1. 5-aminolevulinate hydro-lyase (adding 5-aminolevulinate and cyclizing; porphobilinogen-forming) (rxn00029_c0), EC 4.2.1.24
   2 5-Aminolevulinate → 2 H2O + H+ + Porphobilinogen  (cytosol)
   Genes: BCPNCO_00555
   KEGG R00036; MetaNetX MNXR103095

2. porphobilinogen:(4-[2-carboxyethyl]-3-[carboxymethyl]pyrrol-2-yl)methyltransferase (hydrolysing) (rxn00060_c0), EC 2.5.1.61, 4.3.1.8
   H2O + 4 Porphobilinogen → 4 NH3 + Hydroxymethylbilane  (cytosol)
   Genes: BCPNCO_00540
   KEGG R00084; MetaNetX MNXR100658

3. Hydroxymethylbilane hydro-lyase(cyclizing) (rxn02264_c0), EC 4.2.1.75
   Hydroxymethylbilane ⇌ H2O + UroporphyrinogenIII  (cytosol)
   Genes: BCPNCO_00540 or BCPNCO_00545
   KEGG R03165; MetaNetX MNXR105139

4. (S)-4-Amino-5-oxopentanoate 4,5-aminomutase (rxn01629_c0), EC 5.4.3.8
   5-Aminolevulinate ⇌ L-Glutamate1-semialdehyde  (cytosol)
   Genes: BCPNCO_00550
   KEGG R02272; MetaNetX MNXR99850

5. L-Glutamate:tRNA(Glu) ligase (AMP-forming) (rxn06937_c0), EC 6.1.1.17
   ATP + L-Glutamate + tRNA-Glu → PPi + H+ + AMP + L-Glutamyl-tRNA-Glu  (cytosol)
   Genes: BCPNCO_05235
   KEGG R05578; MetaNetX MNXR100295